Lactobacillus plantarum strain 80 (Tjmoutinho/Lactobacillus): genome-scale metabolic model of Lactiplantibacillus plantarum
File 1590.157.xml in the GitHub repository Tjmoutinho/Lactobacillus.

The model has 1113 reactions, 1160 metabolites and 664 genes. Metabolites by compartment: cytosol 1059, extracellular 101.
The model file names no subsystems; reactions are grouped by the subsystem or pathway that their identifiers have in BiGG, VMH, KEGG or MetaCyc, so a group may be only a fragment of its pathway.

Subsystems (reactions, genes):
- Reactions with no subsystem: 281, 247
- Transport: 106, 113
- Exchange and demand reactions: 102, 0
- Purine metabolism: 46, 39
- Pyrimidine metabolism: 43, 40
- Glycolysis / Gluconeogenesis: 22, 41
- Arginine and proline metabolism: 21, 19
- Glycine, serine and threonine metabolism: 21, 28
- Cysteine and methionine metabolism: 18, 18
- Fatty acid biosynthesis: 18, 5
- Porphyrin and chlorophyll metabolism: 17, 4
- Galactose metabolism: 16, 18
- Amino sugar and nucleotide sugar metabolism: 16, 18
- Phenylalanine, tyrosine and tryptophan biosynthesis: 16, 15
- Histidine metabolism: 15, 15
- Alanine, aspartate and glutamate metabolism: 14, 20
- Pentose phosphate pathway: 13, 20
- Pentose and glucuronate interconversions: 12, 16
- Pantothenate and CoA biosynthesis: 11, 8
- One carbon pool by folate: 11, 7
- Folate biosynthesis: 10, 8
- Glycerophospholipid metabolism: 10, 10
- Fructose and mannose metabolism: 10, 12
- Terpenoid backbone biosynthesis: 9, 12
- Pyruvate metabolism: 9, 19
- Starch and sucrose metabolism: 8, 13
- Propanoate metabolism: 8, 13
- Riboflavin metabolism: 8, 6
- Thiamine metabolism: 8, 7
- Nicotinate and nicotinamide metabolism: 8, 9
- Peptidoglycan biosynthesis: 7, 5
- Streptomycin biosynthesis: 7, 9
- Lysine biosynthesis: 7, 4
- Vitamin B6 metabolism: 7, 4
- Glyoxylate and dicarboxylate metabolism: 7, 6
- Naphthalene degradation: 7, 6
- Ubiquinone and other terpenoid-quinone biosynthesis: 7, 8
- Primary bile acid biosynthesis: 6, 6
- Anthocyanin biosynthesis: 6, 1
- Sphingolipid metabolism: 4, 3
- beta-Alanine metabolism: 4, 4
- Atrazine degradation: 4, 3
- Geraniol degradation: 4, 2
- Retinol metabolism: 4, 6
- Carbon fixation in photosynthetic organisms: 4, 7
- Glutathione metabolism: 4, 4
- Glycerolipid metabolism: 4, 9
- Methane metabolism: 3, 6
- Phenylalanine metabolism: 3, 4
- Phosphonate and phosphinate metabolism: 3, 3
- Taurine and hypotaurine metabolism: 3, 5
- Steroid biosynthesis: 3, 1
- Lysine degradation: 3, 2
- Aminobenzoate degradation: 3, 2
- Valine, leucine and isoleucine degradation: 3, 1
- superpathway of chorismate metabolism: 3, 2
- Drug metabolism - cytochrome P450: 3, 5
- Tryptophan metabolism: 3, 2
- D-Glutamine and D-glutamate metabolism: 3, 3
- Limonene and pinene degradation: 2, 1
- Ascorbate and aldarate metabolism: 2, 3
- Inositol phosphate metabolism: 2, 1
- Arachidonic acid metabolism: 2, 1
- Ether lipid metabolism: 2, 1
- Polycyclic aromatic hydrocarbon degradation: 2, 1
- Chloroalkane and chloroalkene degradation: 2, 5
- Fatty Acid Degradation: 2, 5
- D-Alanine metabolism: 2, 2
- Carotenoid biosynthesis: 2, 2
- Glycosphingolipid biosynthesis - ganglio series: 2, 2
- Benzoate degradation: 2, 1
- Zeatin biosynthesis: 2, 1
- Drug metabolism - other enzymes: 2, 2
- Tyrosine metabolism: 2, 11
- Biosynthesis of siderophore group nonribosomal peptides: 1, 1
- S-adenosyl-L-methionine cycle I: 1, 1
- superpathway of purines degradation in plants: 1, 1
- homospermidine biosynthesis: 1, 1
- (aminomethyl)phosphonate degradation: 1, 1
- Tropane, piperidine and pyridine alkaloid biosynthesis: 1, 1
- 2-deoxy-D-glucose 6-phosphate degradation: 1, 1
- pyruvate fermentation to opines: 1, 1
- L-proline biosynthesis II (from arginine): 1, 4
- poly(ribitol phosphate) wall teichoic acid biosynthesis I (B. subtilis): 1, 1
- fructan biosynthesis: 1, 2
- glycerol degradation I: 1, 5
- citrate lyase activation: 1, 1
- Clavulanic acid biosynthesis: 1, 2
- Synthesis and degradation of ketone bodies: 1, 1
- Lipoic acid metabolism: 1, 2
- succinoglycan biosynthesis: 1, 3
- Flavone and flavonol biosynthesis: 1, 2
- Butanoate metabolism: 1, 2
- rubber biosynthesis: 1, 1
- Nitrogen metabolism: 1, 1
- sophoraflavanone G biosynthesis: 1, 1
- galactitol degradation: 1, 1
- glycerol degradation V: 1, 4
- heterolactic fermentation: 1, 2
- ATP biosynthesis: 1, 4
- Citrate cycle (TCA cycle): 1, 1
- Lipopolysaccharide biosynthesis: 1, 1
- superpathway of methylglyoxal degradation: 1, 2
- aerobic respiration I (cytochrome c): 1, 1
- dibenzothiophene desulfurization: 1, 3
- lactose degradation II: 1, 1
- Cyanoamino acid metabolism: 1, 1
- ophiobolin F biosynthesis: 1, 3
- Metabolism of xenobiotics by cytochrome P450: 1, 5
- L-methionine salvage from L-homocysteine: 1, 1
- L-lysine biosynthesis V: 1, 1
- Sesquiterpenoid and triterpenoid biosynthesis: 1, 1
- Styrene degradation: 1, 1
- C5-Branched dibasic acid metabolism: 1, 1
- sedoheptulose bisphosphate bypass: 1, 3
- pentose phosphate pathway (oxidative branch) I: 1, 1
- superpathway of pentose and pentitol degradation: 1, 1
- superpathway of ergosterol biosynthesis I: 1, 0
- L-isoleucine degradation I: 1, 0
- enterobacterial common antigen biosynthesis: 1, 0
- L-leucine degradation I: 1, 0

Biomass reaction GramPositiveBiomass auto biomass: 41.2914 ATP + 0.00793966 NAD + 0.00793966 NADP + 0.00793966 CoA + 0.00793966 FAD + 0.00793966 Pyridoxal phosphate + 0.00793966 S-Adenosyl-L-methionine + 0.261005 L-Glutamate + 0.00793966 Heme + 0.00793966 Mn2+ + 0.409331 Glycine + 0.00793966 Zn2+ + 0.267561 L-Alanine + 0.0424026 GTP + 0.323695 L-Lysine + 0.148326 L-Aspartate + 0.00793966 GSH + 0.00793966 Sulfate + 0.193398 L-Arginine + 0.0261242 CTP + 0.261005 L-Glutamine + 0.216753 L-Serine + 0.00793966 TPP + 0.00793966 Cu2+ + 0.113498 L-Methionine + 0.0282247 UTP + 0.00793966 Ca2+ + 0.0544956 L-Tryptophan + 0.176189 L-Phenylalanine + 41.257 H+ + 0.11104 L-Tyrosine + 0.056954 L-Cysteine + 0.00793966 Tetrahydrofolate + 0.00793966 Cl- + 0.34746 L-Leucine + 0.0149532 dATP + 0.00793966 Putrescine + 0.0819482 L-Histidine + 0.161028 L-Proline + 0.148326 L-Asparagine + 0.00793966 Co2+ + 0.307716 L-Valine + 0.186842 L-Threonine + 0.00793966 Calomide + 0.00793966 10-Formyltetrahydrofolate + 0.00793966 K+ + 0.00793966 Riboflavin + 0.0119217 dGTP + 0.00793966 Mg + 0.00793966 Spermidine + 0.270429 L-Isoleucine + 0.00793966 5-Methyltetrahydrofolate + 0.0119217 dCTP + 0.0149532 TTP + 0.00793966 Siroheme + 0.00180606 Bactoprenyl diphosphate + 0.00793966 Fe2+ + 0.00793966 fe3 + 0.00180606 tcam + 0.00793966 ACP + 0.00793966 2-Demethylmenaquinone 8 + 0.00793966 Menaquinone 8 + 0.00858713 phosphatidylethanolamine dioctadecanoyl + 0.00858713 Phosphatidylglycerol dioctadecanoyl + 0.00793966 Ubiquinone-8 + 0.00180606 Peptidoglycan polymer (n subunits) + 0.00180606 glycerol teichoic acid (n=45), linked, unsubstituted + 0.00180606 glycerol teichoic acid (n=45), linked, D-ala substituted + 0.00180606 glycerol teichoic acid (n=45), linked, glucose substituted + 0.00858713 Diisoheptadecanoylphosphatidylethanolamine + 0.00858713 Dianteisoheptadecanoylphosphatidylethanolamine + 0.00858713 Diisoheptadecanoylphosphatidylglycerol + 0.00858713 Dianteisoheptadecanoylphosphatidylglycerol + 0.00180606 Stearoyllipoteichoic acid (n=24), linked, unsubstituted + 0.00180606 Isoheptadecanoyllipoteichoic acid (n=24), linked, unsubstituted + 0.00180606 Anteisoheptadecanoyllipoteichoic acid (n=24), linked, unsubstituted + 0.00180606 Stearoyllipoteichoic acid (n=24), linked, glucose substituted + 0.00180606 Isoheptadecanoyllipoteichoic acid (n=24), linked, glucose substituted + 0.00180606 Anteisoheptadecanoyllipoteichoic acid (n=24), linked, glucose substituted + 0.00180606 Stearoyllipoteichoic acid (n=24), linked, N-acetyl-D-glucosamine + 0.00180606 Isoheptadecanoyllipoteichoic acid (n=24), linked, N-acetyl-D-glucosamine + 0.00180606 Anteisoheptadecanoyllipoteichoic acid (n=24), linked, N-acetyl-D-glucosamine + 0.00180606 Stearoyllipoteichoic acid (n=24), linked, D-alanine substituted + 0.00180606 Isoheptadecanoyllipoteichoic acid (n=24), linked, D-alanine substituted + 0.00180606 Anteisoheptadecanoyllipoteichoic acid (n=24), linked, D-alanine substituted + 0.00858713 Stearoylcardiolipin (B. subtilis) + 0.00858713 Isoheptadecanoylcardiolipin (B. subtilis) + 0.00858713 Anteisoheptadecanoylcardiolipin (B. subtilis) + Protein biosynthesis + DNA replication + RNA transcription => 45.354 H2O + 41.257 ADP + 41.2491 Phosphate + 0.184896 PPi + 0.00793966 Dimethylbenzimidazole + 0.00793966 Cobinamide + Biomass + 0.00793966 apo-ACP + 0.00722423 Peptidoglycan polymer (n-1 subunits)